One subsystem of iPSC_DA (opencobra/cobratoolbox), a genome-scale metabolic model of Homo sapiens: 25 reactions and 33 genes.

reaction | equation | compartment | EC | gene rule | PMID
2-Methylprop-2-Enoyl Coenzyme A (2-Methylbut-2-Enoyl Coenzyme A), Mitochondrial | Water + 2-Methylcrotonoyl Coenzyme A <-> (2S,3S)-3-Hydroxy-2-Methylbutanoyl Coenzyme A | mitochondrion | 4.2.1.17 | (ECHS1) or (HADHA) and (HADHB) | -
3-Hydroxyacyl Coenzyme A Dehydrogenase (2-Methylacetoacetyl Coenzyme A), Mitochondrial | Nicotinamide Adenine Dinucleotide + (2S,3S)-3-Hydroxy-2-Methylbutanoyl Coenzyme A <-> Proton + Nicotinamide Adenine Dinucleotide - Reduced + 2-Methylacetoacetyl Coenzyme A | mitochondrion | 1.1.1.178, 1.1.1.35 | (HSD17B10) or (EHHADH) or (HADH) | -
Acetyl Coenzyme A C-Acetyltransferase, Mitochondrial | Coenzyme A + 2-Methylacetoacetyl Coenzyme A <-> Acetyl Coenzyme A + Propanoyl Coenzyme A | mitochondrion | 2.3.1.16, 2.3.1.9 | (ACAT1) or (HADHB) or (ACAA2) | -
Propionyl Coenzyme A Carboxylase, Mitochondrial | Propanoyl Coenzyme A + Adenosine Triphosphate + Bicarbonate -> Proton + Adenosine Diphosphate + Orthophosphate + (S)-Methylmalonyl Coenzyme A | mitochondrion | 6.4.1.3 | PCCB and PCCA | -
Methylmalonyl Coenzyme A Epimerase/Racemase | (R)-Methylmalonyl Coenzyme A <-> (S)-Methylmalonyl Coenzyme A | mitochondrion | 5.1.99.1 | MCEE | -
(S)-Methylmalonyl Coenzyme A Hydrolase | Water + (S)-Methylmalonyl Coenzyme A <-> Proton + Coenzyme A + Methylmalonate | mitochondrion | 3.1.2.17 | - | -
(S)-Methylmalonate Semialdehyde:NAD+ Oxidoreductase Valine, Leucine And Isoleucine Degradation | Water + Nicotinamide Adenine Dinucleotide + 2-Methyl-3-Oxopropanoate <-> 2 Proton + Nicotinamide Adenine Dinucleotide - Reduced + Methylmalonate | mitochondrion | 1.2.1.3 | ALDH3A2 or ALDH2 or ALDH1B1 or ALDH9A1 or ALDH7A1 | -
3-Hydroxyisobutyrate Dehydrogenase, Mitochondrial | Nicotinamide Adenine Dinucleotide + 3-Hydroxy-2-Methylpropanoate <-> Proton + Nicotinamide Adenine Dinucleotide - Reduced + 2-Methyl-3-Oxopropanoate | mitochondrion | 1.1.1.31 | HIBADH | -
Methylmalonate-Semialdehyde Dehydrogenase | Nicotinamide Adenine Dinucleotide + Coenzyme A + 2-Methyl-3-Oxopropanoate -> Nicotinamide Adenine Dinucleotide - Reduced + Carbon Dioxide + Propanoyl Coenzyme A | mitochondrion | 1.2.1.27 | ALDH6A1 | -
Malonate-Semialdehyde Dehydrogenase (Acetylating), Mitochondrial | Nicotinamide Adenine Dinucleotide + Coenzyme A + 2-Methyl-3-Oxopropanoate -> Proton + Nicotinamide Adenine Dinucleotide - Reduced + (R)-Methylmalonyl Coenzyme A | mitochondrion | 1.2.1.18 | - | -
Methylmalonyl Coenzyme A Mutase | (R)-Methylmalonyl Coenzyme A <-> Succinyl Coenzyme A | mitochondrion | 5.4.99.2 | MMUT | -
3-Oxoacid Coa-Transferase | Acetoacetate + Succinyl Coenzyme A -> Acetoacetyl Coenzyme A + Succinate | mitochondrion | 2.8.3.5 | (OXCT1) or (OXCT2) | -
Isoleucine Transaminase, Mitochondrial | 2-Oxoglutarate + L-Isoleucine <-> L-Glutamate + 3-Methyl-2-Oxopentanoate | mitochondrion | 2.6.1.42 | BCAT2 | -
2-Oxoisovalerate Dehydrogenase (Acylating | Nicotinamide Adenine Dinucleotide + Coenzyme A + 3-Methyl-2-Oxopentanoate -> Nicotinamide Adenine Dinucleotide - Reduced + Carbon Dioxide + 2-Methylbutanoyl Coenzyme A | mitochondrion | 1.2.1, 1.2.1.25 | (DBT) and (BCKDHB and BCKDHA) and (DLD) or (DBT) and (DLD) and (BCKDHB and BCKDHA) | -
Valine Transaminase, Mitochondiral | 2-Oxoglutarate + L-Valine <-> L-Glutamate + 3-Methyl-2-Oxobutanoate | mitochondrion | - | BCAT2 | -
2-Oxoisovalerate Dehydrogenase (Acylating | Nicotinamide Adenine Dinucleotide + Coenzyme A + 3-Methyl-2-Oxobutanoate -> Nicotinamide Adenine Dinucleotide - Reduced + Carbon Dioxide + Isobutyryl Coenzyme A | mitochondrion | 1.2.1.25 | (DBT) and (BCKDHB and BCKDHA) and (DLD) or (DBT) and (DLD) and (BCKDHB and BCKDHA) | -
2-Methylpropanoyl Coenzyme A:Oxygen 2, 3-Oxidoreductase Valine, Leucine And Isoleucine Degradation | Isobutyryl Coenzyme A + Ubiquinone-10 -> 2-Methylprop-2-Enoyl Coenzyme A + Ubiquinol-10 | mitochondrion | - | ACADS | -
(S)-3-Hydroxyisobutyryl Coenzyme A Hydro-Lyase Valine, Leucine And Isoleucine Degradation | Water + 2-Methylprop-2-Enoyl Coenzyme A -> 3-Hydroxyisobutyryl Coenzyme A | mitochondrion | - | HADHA and EHHADH and ECHS1 | -
2-Oxoisovalerate Dehydrogenase (Acylating | Nicotinamide Adenine Dinucleotide + Coenzyme A + 4-Methyl-2-Oxopentanoate -> Nicotinamide Adenine Dinucleotide - Reduced + Carbon Dioxide + Isovaleryl Coenzyme A | mitochondrion | 1.2.1, 1.2.1.25 | (DBT) and (BCKDHB and BCKDHA) and (DLD) or (DBT) and (DLD) and (BCKDHB and BCKDHA) | -
3-Methylbutanoyl Coenzyme A: (Acceptor) 2, 3-Oxidoreductase Valine, Leucine And Isoleucine Degradation | Isovaleryl Coenzyme A + Ubiquinone-10 -> 3-Methylbut-2-Enoyl Coenzyme A + Ubiquinol-10 | mitochondrion | - | ACADM or IVD | -
Methylcrotonoyl Coenzyme A Carboxylase, Mitochondrial | Adenosine Triphosphate + Bicarbonate + 3-Methylbut-2-Enoyl Coenzyme A -> Proton + Adenosine Diphosphate + Orthophosphate + Trans-3-Methylglutaconyl Coenzyme A | mitochondrion | 6.4.1.4 | MCCC1 and MCCC2 | -
Methylglutaconyl Coenzyme A Hydratase (Reversible), Mitochondrial | Water + Trans-3-Methylglutaconyl Coenzyme A <-> Hydroxymethylglutaryl Coenzyme A | mitochondrion | 4.2.1.18 | AUH | -
Formation of 3-Methyl-Glutaconate | Water + Trans-3-Methylglutaconyl Coenzyme A -> Proton + Coenzyme A + 3-Methyl-Glutaconate | mitochondrion | - | - | -
Leucine Transaminase | 2-Oxoglutarate + L-Leucine <-> L-Glutamate + 4-Methyl-2-Oxopentanoate | cytosol | 2.6.1.42, 2.6.1.6, 2.6.1.67 | BCAT1 | -
RE1266 | Oxygen + 4-Methyl-2-Oxopentanoate -> Carbon Dioxide + Beta-Hydroxy-Beta-Methylbutyrate | cytosol | 1.13.11 | - | -

Subsystem: Valine, leucine, and isoleucine metabolism